A KEGG organism pathway
Organism: Yersinia pestis Harbin 35 (biovar Medievalis) (Prokaryotes > Bacteria > Enterobacteria > Yersinia)
Derived from the reference map by orthology, which does not show that the pathway is active here.

Reactions:
- Benzoyl phosphate => Benzoate. Benzoyl phosphate + H2O <=> Benzoate + Orthophosphate (R01421, EC 3.6.1.7). Catalysed by acylphosphatase: yccX (YPC_2713).
- Phenol => 4-Hydroxybenzoate. 4-Hydroxybenzoate <=> Phenol + CO2 (R01238, EC 4.1.1.61). Catalysed by flavin prenyltransferase: ubiX (YPC_1526).

The pathway described above: Aminobenzoate degradation - Yersinia pestis Harbin 35 (biovar Medievalis)
KEGG pathway yph00627
Class: Metabolism > Xenobiotics biodegradation and metabolism
